AGORA2 Pseudomonas aeruginosa 39016: Starch and sucrose metabolism
Organism: Pseudomonas aeruginosa 39016
8 reactions and 13 genes.
Reactions are grouped by the subsystem they have in other AGORA2 strains.

1. 1,4-beta-D-Glucan glucohydrolase (BGLA), EC 3.2.1.21
   cellobiose + H2O -> 2 D-glucose  (cytoplasm)
   Genes: WP_003087736.1 or PA39016_RS28475

2. beta-glucosidase (methyl-alpha-D-glucoside) (MADGBG), EC 3.2.1.21
   H2O + alpha-Methyl-D-glucoside <-> D-glucose + methanol  (cytoplasm)
   Genes: WP_003087736.1 or PA39016_RS28475

3. beta-glucosidase (MBDGBG), EC 3.2.1.21
   H2O + beta-Methylglucoside <-> D-glucose + methanol  (cytoplasm)
   Genes: PA39016_RS28475 or WP_003087736.1

4. Sucrose:sucrose 1F-beta-D-fructosyltransferase (S1FBFRCTSLT)
   2 Sucrose <-> 1F-beta-D-Fructosylsucrose + D-glucose  (cytoplasm)
   Genes: WP_003094025.1 or WP_003095586.1 or PA39016_RS24970 or PA39016_RS28415

5. glycogen synthase (ADPGlc) (GLCS1), EC 2.4.1.21
   ADP alpha-D-glucoside(2-) -> ADP + Glycogen + H+  (cytoplasm)
   Genes: PA39016_RS12005

6. glycogen phosphorylase (GLCP)
   Glycogen + phosphate -> D-Glucose 1-phosphate  (cytoplasm)
   Genes: PA39016_RS11890 or WP_003088906.1

7. maltose trehalose isomerase (MTI), EC 5.4.99.16
   Trehalose <-> Maltose  (cytoplasm)
   Genes: WP_003088929.1 or PA39016_RS11935

8. Alpha, Alpha-Trehalase (TREH), EC 3.2.1.28
   H2O + Trehalose -> 2 D-glucose  (cytoplasm)
   Genes: PA39016_RS13490 or WP_003089644.1